Isoquinoline alkaloid biosynthesis in Ralstonia pickettii (strain 12D)
Subsystem of Path2Models BMID000000141290, a genome-scale metabolic model of Ralstonia pickettii (strain 12D). It holds 3 reactions and 10 genes.
The model assigns no subsystems; reactions are grouped by the KEGG pathway of their KEGG reaction, so a group may be only a fragment of its pathway. Arrows are two-way because the pipeline did not curate directions.

1. 4-(2-Aminoethyl)-1,2-benzenediol:oxygen oxidoreductase(deaminating)(flavin-containing), EC 1.4.3.21, 1.4.3.4, 1.4.3.6, 1.4.9.2
   H2O + dopamine + dioxygen <=> 3,4-dihydroxyphenylacetaldehyde + NH4(+) + hydrogen peroxide  (intracellular)
   Genes: Rpic12D_4441 or Rpic12D_4452 or MetaCyc_GH9Y_4504_MONOMER or MetaCyc_GH9Y_4515_MONOMER

2. L-Tyrosine:oxygen oxidoreductase (deaminating), EC 1.4.3.2
   H(+) + H2O + dioxygen + L-tyrosine zwitterion <=> H(+) + NH4(+) + 3-(4-hydroxyphenyl)pyruvate + hydrogen peroxide  (intracellular)
   Genes: Rpic12D_0846 or Rpic12D_0940 or Rpic12D_2881 or Rpic12D_3021

3. L-tyrosine:2-oxoglutarate aminotransferase, EC 2.6.1.1, 2.6.1.5, 2.6.1.57, 2.6.1.9
   2-oxoglutarate + L-tyrosine zwitterion <=> 3-(4-hydroxyphenyl)pyruvate + L-glutamate  (intracellular)
   Genes: Rpic12D_0846 or Rpic12D_2881 or Rpic12D_3021 or Rpic12D_0940 or MetaCyc_GH9Y_948_MONOMER or MetaCyc_GH9Y_1284_MONOMER